One subsystem of Pseudomonas putida KT2440 (matthiaskoenig/cy3sbml), a genome-scale metabolic model of Pseudomonas putida KT2440: 18 reactions.
The model file names no subsystems; reactions are grouped by the subsystem or pathway that their identifiers have in BiGG, VMH, KEGG or MetaCyc, so a group may be only a fragment of its pathway.

- tRNA(Ala) + ATP + L-Alanine => Diphosphate + L-Alanyl-tRNA(Ala) + AMP in the cytosol. Alanyl-tRNA synthetase (EC 6.1.1.7), no gene assigned.
- ATP + L-Arginine + tRNA(Arg) => Diphosphate + L-Arginyl-tRNA(Arg) + AMP in the cytosol. Arginyl-tRNA synthetase (EC 6.1.1.19), no gene assigned.
- L-Aspartate + ATP + tRNA(Asp) => L-Aspartyl-tRNA(Asp) + Diphosphate + AMP in the cytosol. Aspartyl-tRNA synthetase (EC 6.1.1.12, 6.1.1.23), no gene assigned.
- tRNA(Cys) + L-Cysteine + ATP => Diphosphate + L-Cysteinyl-tRNA(Cys) + AMP in the cytosol. Cysteinyl-tRNA synthetase (EC 6.1.1.15, 6.1.1.16), no gene assigned.
- tRNA(Gln) + ATP + L-Glutamine => Diphosphate + L-Glutaminyl-tRNA(Gln) + AMP in the cytosol. Glutaminyl-tRNA synthetase (EC 6.1.1.18), no gene assigned.
- tRNA(Gly) + ATP + Glycine => Diphosphate + Glycyl-tRNA(Gly) + AMP in the cytosol. Glycyl-tRNA synthetase (EC 6.1.1.14), no gene assigned.
- L-Histidine + ATP + tRNA(His) => Diphosphate + L-Histidyl-tRNA(His) + AMP in the cytosol. Histidyl-tRNA synthetase (EC 6.1.1.21), no gene assigned.
- L-Isoleucine + ATP + tRNA(Ile) => L-Isoleucyl-tRNA(Ile) + Diphosphate + AMP in the cytosol. Isoleucyl-tRNA synthetase (EC 6.1.1.5), no gene assigned.
- L-Leucine + tRNA(Leu) + ATP => Diphosphate + L-Leucyl-tRNA(Leu) + AMP in the cytosol. Leucyl-tRNA synthetase (EC 6.1.1.4), no gene assigned.
- tRNA(Lys) + ATP + L-Lysine => Diphosphate + L-Lysine-tRNA (Lys) + AMP in the cytosol. Lysyl-tRNA synthetase (EC 6.1.1.6), no gene assigned.
- tRNA(Met) + L-Methionine + ATP => Diphosphate + L-Methionyl-tRNA (Met) + AMP in the cytosol. Methionyl-tRNA synthetase (EC 6.1.1.10), no gene assigned.
- L-Methionyl-tRNA (Met) + 10-Formyltetrahydrofolate => H+ + N-Formylmethionyl-tRNA + 5,6,7,8-Tetrahydrofolate in the cytosol. Methionyl-tRNA formyltransferase (EC 2.1.2.9), no gene assigned.
- tRNA(Phe) + ATP + L-Phenylalanine => Diphosphate + L-Phenylalanyl-tRNA(Phe) + AMP in the cytosol. Phenylalanyl-tRNA synthetase (EC 6.1.1.20), no gene assigned.
- L-Proline + tRNA(Pro) + ATP => Diphosphate + L-Prolyl-tRNA(Pro) + AMP in the cytosol. Prolyl-tRNA synthetase (EC 6.1.1.15), no gene assigned.
- L-Serine + tRNA(Ser) + ATP => Diphosphate + L-Seryl-tRNA(Ser) + AMP in the cytosol. Seryl-tRNA synthetase (EC 6.1.1.11), no gene assigned.
- L-Threonine + tRNA(Thr) + ATP => Diphosphate + L-Threonyl-tRNA(Thr) + AMP in the cytosol. Threonyl-tRNA synthetase (EC 6.1.1.3), no gene assigned.
- tRNA(Tyr) + ATP + L-Tyrosine => Diphosphate + L-Tyrosyl-tRNA(Tyr) + AMP in the cytosol. tyrosyl-tRNA synthetase (EC 6.1.1.1), no gene assigned.
- tRNA(Val) + ATP + L-Valine => Diphosphate + L-Valyl-tRNA(Val) + AMP in the cytosol. Valyl-tRNA synthetase (EC 6.1.1.9), no gene assigned.

Subsystem: tRNA charging